Isoquinoline alkaloid biosynthesis in Yersinia enterocolitica subsp. palearctica serotype O:3 (strain DSM 13030 / CIP 106945 / Y11)
Subsystem of Path2Models BMID000000142626, a genome-scale metabolic model of Yersinia enterocolitica subsp. palearctica serotype O:3 (strain DSM 13030 / CIP 106945 / Y11). It holds 2 reactions and 3 genes.
The model assigns no subsystems; reactions are grouped by the KEGG pathway of their KEGG reaction, so a group may be only a fragment of its pathway. Arrows are two-way because the pipeline did not curate directions.

- 2-oxoglutarate + L-tyrosine zwitterion <=> 3-(4-hydroxyphenyl)pyruvate + L-glutamate in the intracellular. L-tyrosine:2-oxoglutarate aminotransferase (EC 2.6.1.1, 2.6.1.5, 2.6.1.57, 2.6.1.9), encoded by hisC or Y11_RS10600 or Y11_RS12970.
- H(+) + H2O + dioxygen + L-tyrosine zwitterion <=> H(+) + NH4(+) + 3-(4-hydroxyphenyl)pyruvate + hydrogen peroxide in the intracellular. L-Tyrosine:oxygen oxidoreductase (deaminating) (EC 1.4.3.2), encoded by hisC or Y11_RS10600 or Y11_RS12970.